A KEGG organism pathway
Organism: Xylanimonas allomyrinae (Prokaryotes > Bacteria > Actinomycetota > Xylanimonas)
Genes are placed on KEGG's reference pathway by orthology. The organism may not use every step.
Only part of this genome's gene assignments is listed here. (part 2 of 2)

Further reactions:
- Pyruvate <=> Phosphoenolpyruvate. ATP + Pyruvate <=> ADP + Phosphoenolpyruvate (R00200, EC 2.7.1.40). Catalysed by pyruvate kinase: pyk (ET495_03700).
- Phosphoenolpyruvate <=> Enolpyruvoyl-2-diphospho-5'-guanosine. Phosphoenolpyruvate + GTP <=> Enolpyruvoyl-2-diphospho-5'-guanosine + Diphosphate (R12646, EC 2.7.7.105). Catalysed by 2-phospho-L-lactate/phosphoenolpyruvate guanylyltransferase: cofC.
- Enolpyruvoyl-2-diphospho-5'-guanosine + 7,8-Didemethyl-8-hydroxy-5-deazariboflavin <=> Dehydro coenzyme F420-0. Enolpyruvoyl-2-diphospho-5'-guanosine + 7,8-Didemethyl-8-hydroxy-5-deazariboflavin <=> GMP + Dehydro coenzyme F420-0 (R12648, EC 2.7.8.28). Catalysed by LPPG:FO 2-phospho-L-lactate transferase: ET495_10985.
- Pyruvate <=> Acetyl-CoA. Pyruvate + CoA + NAD+ <=> Acetyl-CoA + CO2 + NADH + H+ (R00209, EC 1.2.1.104). Catalysed by pyruvate dehydrogenase E1 component: aceE (ET495_06690); dihydrolipoyl dehydrogenase: lpdA (ET495_07590); pyruvate dehydrogenase E2 component (dihydrolipoyllysine-residue acetyltransferase): sucB (ET495_06410).
- Pyruvate <=> Acetyl-CoA. Acetyl-CoA + Formate <=> CoA + Pyruvate (R00212, EC 2.3.1.54). Catalysed by formate C-acetyltransferase: pflB (ET495_05755).
- Pyruvate + Succinate semialdehyde <=> 2,4-Dihydroxyhept-2-enedioate. Succinate semialdehyde + Pyruvate <=> 2,4-Dihydroxyhept-2-enedioate (R01647, EC 4.1.2.52). Catalysed by 4-hydroxy-2-oxoheptanedioate aldolase: ET495_05290.
- Succinate semialdehyde <=> Succinate. Succinate semialdehyde + NAD+ + H2O <=> Succinate + NADH + H+ (R00713, EC 1.2.1.16). Catalysed by succinate-semialdehyde dehydrogenase / glutarate-semialdehyde dehydrogenase: ET495_02330, ET495_05325, ET495_16135.
- Succinate semialdehyde <=> Succinate. Succinate semialdehyde + NADP+ + H2O <=> Succinate + NADPH + H+ (R00714, EC 1.2.1.16, 1.2.1.79). Catalysed by succinate-semialdehyde dehydrogenase / glutarate-semialdehyde dehydrogenase: ET495_02330, ET495_05325, ET495_16135.
- (S)-3-Hydroxybutanoyl-CoA <=> Acetoacetyl-CoA. (S)-3-Hydroxybutanoyl-CoA + NADP+ <=> Acetoacetyl-CoA + NADPH + H+ (R01976, EC 1.1.1.157). Catalysed by 3-hydroxybutyryl-CoA dehydrogenase: ET495_16945.
- Oxaloacetate <=> Phosphoenolpyruvate. GTP + Oxaloacetate <=> GDP + Phosphoenolpyruvate + CO2 (R00431, EC 4.1.1.32). Catalysed by phosphoenolpyruvate carboxykinase (GTP): ET495_14945.
- Oxaloacetate <=> Phosphoenolpyruvate. ITP + Oxaloacetate <=> IDP + Phosphoenolpyruvate + CO2 (R00726, EC 4.1.1.32). Catalysed by phosphoenolpyruvate carboxykinase (GTP): ET495_14945.
- L-Glutamate <=> L-Glutamine. 2 L-Glutamate + NADP+ <=> L-Glutamine + 2-Oxoglutarate + NADPH + H+ (R00114, EC 1.4.1.13). Catalysed by glutamate synthase (NADPH) large chain: gltB; glutamate synthase (NADPH) small chain: ET495_03695.
- L-Glutamate <=> 2-Oxoglutarate. L-Glutamate + NAD+ + H2O <=> 2-Oxoglutarate + Ammonia + NADH + H+ (R00243, EC 1.4.1.3). Catalysed by glutamate dehydrogenase (NAD(P)+): ET495_09395.
- 2-Oxoglutarate <=> Succinyl-CoA. 2-Oxoglutarate + CoA + NAD+ <=> Succinyl-CoA + CO2 + NADH + H+ (R08549, EC 1.2.1.105). Catalysed by dihydrolipoyl dehydrogenase: lpdA; multifunctional 2-oxoglutarate metabolism enzyme: ET495_08605.
- L-Glutamate <=> L-Glutamyl-tRNA(Glu). tRNA(Glu) + L-Glutamate + ATP <=> L-Glutamyl-tRNA(Glu) + Diphosphate + AMP (R05578, EC 6.1.1.17). Catalysed by glutamyl-tRNA synthetase: ET495_07675.
- L-Glutamyl-tRNA(Glu) <=> (S)-4-Amino-5-oxopentanoate. L-Glutamyl-tRNA(Glu) + NADPH + H+ <=> (S)-4-Amino-5-oxopentanoate + tRNA(Glu) + NADP+ (R04109, EC 1.2.1.70). Catalysed by glutamyl-tRNA reductase: ET495_12320.
- (S)-4-Amino-5-oxopentanoate <=> 5-Aminolevulinate. 5-Aminolevulinate <=> (S)-4-Amino-5-oxopentanoate (R02272, EC 5.4.3.8). Catalysed by glutamate-1-semialdehyde 2,1-aminomutase: hemL (ET495_12350).
- 5-Aminolevulinate <=> Porphobilinogen. 2 5-Aminolevulinate <=> Porphobilinogen + 2 H2O (R00036, EC 4.2.1.24). Catalysed by porphobilinogen synthase: hemB (ET495_12345).
- Porphobilinogen <=> Hydroxymethylbilane. 4 Porphobilinogen + H2O <=> Hydroxymethylbilane + 4 Ammonia (R00084, EC 2.5.1.61). Catalysed by hydroxymethylbilane synthase: ET495_12335.
- Hydroxymethylbilane <=> Uroporphyrinogen III. Hydroxymethylbilane <=> Uroporphyrinogen III + H2O (R03165, EC 4.2.1.75). Catalysed by uroporphyrinogen-III synthase: ET495_12340.
- Isocitrate <=> Glyoxylate. Isocitrate <=> Succinate + Glyoxylate (R00479, EC 4.1.3.1). Catalysed by isocitrate/methylisocitrate lyase: aceA.
- 3-Phospho-D-glycerate <=> 3-Phosphonooxypyruvate. 3-Phospho-D-glycerate + NAD+ <=> 3-Phosphonooxypyruvate + NADH + H+ (R01513, EC 1.1.1.95). Catalysed by D-3-phosphoglycerate dehydrogenase / 2-oxoglutarate reductase: ET495_02515.
- D-Fructose 6-phosphate <=> D-Erythrose 4-phosphate. D-Fructose 6-phosphate + Orthophosphate <=> Acetyl phosphate + D-Erythrose 4-phosphate + H2O (R00761, EC 4.1.2.22). Catalysed by xylulose-5-phosphate/fructose-6-phosphate phosphoketolase: ET495_16160.
- D-Fructose 6-phosphate <=> D-Fructose 1,6-bisphosphate. Diphosphate + D-Fructose 6-phosphate <=> Orthophosphate + D-Fructose 1,6-bisphosphate (R00764, EC 2.7.1.90). Catalysed by diphosphate-dependent phosphofructokinase: ET495_06255; ATP-dependent phosphofructokinase / diphosphate-dependent phosphofructokinase: ET495_03750.
- D-Ribose 5-phosphate <=> 5-Phospho-alpha-D-ribose 1-diphosphate. ATP + D-Ribose 5-phosphate <=> AMP + 5-Phospho-alpha-D-ribose 1-diphosphate (R01049, EC 2.7.6.1). Catalysed by ribose-phosphate pyrophosphokinase: ET495_00030.
- L-Serine <=> O-Acetyl-L-serine. L-Serine + Acetyl-CoA <=> O-Acetyl-L-serine + CoA (R00586, EC 2.3.1.30). Catalysed by serine O-acetyltransferase: cysE (ET495_01715).
- Hydrogen sulfide + O-Acetyl-L-serine <=> Acetate + L-Cysteine. O-Acetyl-L-serine + Hydrogen sulfide <=> L-Cysteine + Acetate (R00897, EC 2.5.1.47). Catalysed by cysteine synthase: cysK (ET495_01720).
- L-Serine <=> 5,10-Methylenetetrahydromethanopterin. L-Serine + 5,6,7,8-Tetrahydromethanopterin <=> 5,10-Methylenetetrahydromethanopterin + Glycine + H2O (R09099, EC 2.1.2.1). Catalysed by glycine hydroxymethyltransferase: ET495_16415.
- 2-Phospho-D-glycerate <=> 3-Phospho-D-glycerate (R01518, EC 5.4.2.11). Catalysed by 2,3-bisphosphoglycerate-dependent phosphoglycerate mutase: ET495_10830.
- alpha-D-Glucose 6-phosphate <=> beta-D-Fructose 6-phosphate (R02740, EC 5.3.1.9). Catalysed by glucose-6-phosphate isomerase: ET495_13875.
- 2,5-Dihydroxybenzoate <=> Maleylpyruvate. 2,5-Dihydroxybenzoate + Oxygen <=> Maleylpyruvate (R02656, EC 1.13.11.4). Catalysed by gentisate 1,2-dioxygenase: ET495_01805.
- Maleylpyruvate <=> 3-Fumarylpyruvate (R03868, EC 5.2.1.4). Catalysed by maleylpyruvate isomerase: ET495_01795.
- Phenol <=> Catechol. Phenol + Oxygen + NADPH + H+ <=> Catechol + NADP+ + H2O (R00815, EC 1.14.13.7). Catalysed by phenol 2-monooxygenase (NADPH): ET495_05320.
- 2,3-Dihydroxytoluene <=> 2-Hydroxy-6-keto-2,4-heptadienoate. 2,3-Dihydroxytoluene + Oxygen <=> 2-Hydroxy-6-keto-2,4-heptadienoate (R04089, EC 1.13.11.2). Catalysed by catechol 2,3-dioxygenase: ET495_01780; catechol 2,3-dioxygenase: ET495_03530.
- 3-Cresol <=> 2,3-Dihydroxytoluene. 3-Cresol + Oxygen + NADPH + H+ <=> 2,3-Dihydroxytoluene + NADP+ + H2O (R03566, EC 1.14.13.7). Catalysed by phenol 2-monooxygenase (NADPH): ET495_05320.
- D-Gluconic acid <=> 6-Phospho-D-gluconate. ATP + D-Gluconic acid <=> ADP + 6-Phospho-D-gluconate (R01737, EC 2.7.1.12). Catalysed by gluconokinase: ET495_13670.
- 2-Dehydro-3-deoxy-D-gluconate <=> (4S)-4,6-Dihydroxy-2,5-dioxohexanoate. 2-Dehydro-3-deoxy-D-gluconate + NAD+ <=> (4S)-4,6-Dihydroxy-2,5-dioxohexanoate + NADH + H+ (R01542, EC 1.1.1.127). Catalysed by 2-dehydro-3-deoxy-D-gluconate 5-dehydrogenase: kduD (ET495_16855).
- L-Aspartate 4-semialdehyde <=> (2S,4S)-4-Hydroxy-2,3,4,5-tetrahydrodipicolinate. L-Aspartate 4-semialdehyde + Pyruvate <=> (2S,4S)-4-Hydroxy-2,3,4,5-tetrahydrodipicolinate + H2O (R10147, EC 4.3.3.7). Catalysed by 4-hydroxy-tetrahydrodipicolinate synthase: dapA (ET495_01340), dapA (ET495_02335).
- 3-Oxopimeloyl-CoA <=> Glutaryl-CoA. 3-Oxopimeloyl-CoA + CoA <=> Glutaryl-CoA + Acetyl-CoA (R05586, EC 2.3.1.16). Catalysed by acetyl-CoA acyltransferase: ET495_01255, ET495_05740.
- Ammonia <=> L-Glutamine. ATP + L-Glutamate + Ammonia <=> ADP + Orthophosphate + L-Glutamine (R00253, EC 6.3.1.2). Catalysed by glutamine synthetase: ET495_06475.
- Acrylic acid <=> Acrylamide. Acrylic acid + Ammonia <=> Acrylamide + H2O (R05551, EC 3.5.1.4). Catalysed by amidase: ET495_11605.
- O-Succinyl-L-homoserine + Hydrogen sulfide <=> L-Homocysteine + Succinate (R01288, EC 2.5.1.48, 2.5.1.-). Catalysed by cystathionine gamma-synthase: ET495_00325, ET495_01015; O-succinylhomoserine sulfhydrylase: ET495_11680.
- Anthraniloyl-CoA <=> 2-Amino-5-oxocyclohex-1-enecarbonyl-CoA. Anthraniloyl-CoA + Oxygen + 2 NADH + 2 H+ <=> 2-Amino-5-oxocyclohex-1-enecarbonyl-CoA + H2O + 2 NAD+ (R03998, EC 1.14.13.40). Catalysed by anthraniloyl-CoA monooxygenase: ET495_15630.
- Anthraniloyl-CoA <=> 2-Amino-5-oxocyclohex-1-enecarbonyl-CoA. Anthraniloyl-CoA + Oxygen + 2 NADPH + 2 H+ <=> 2-Amino-5-oxocyclohex-1-enecarbonyl-CoA + H2O + 2 NADP+ (R03999, EC 1.14.13.40). Catalysed by anthraniloyl-CoA monooxygenase: ET495_15630.
- Thiosulfate <=> Sulfite. Thiosulfate + Cyanide ion <=> Sulfite + Thiocyanate (R01931, EC 2.8.1.1). Catalysed by thiosulfate/3-mercaptopyruvate sulfurtransferase: ET495_09580, ET495_16075.
- D-Glucose 1-phosphate <=> UDP-glucose. UTP + D-Glucose 1-phosphate <=> Diphosphate + UDP-glucose (R00289, EC 2.7.7.9). Catalysed by UTP--glucose-1-phosphate uridylyltransferase: ET495_04555, ET495_16670.
- UDP-glucose <=> UDP-glucuronate. UDP-glucose + H2O + 2 NAD+ <=> UDP-glucuronate + 2 NADH + 2 H+ (R00286, EC 1.1.1.22). Catalysed by UDPglucose 6-dehydrogenase: ET495_10450.
- O-Phospho-L-serine <=> L-Serine. O-Phospho-L-serine + H2O <=> L-Serine + Orthophosphate (R00582, EC 3.1.3.3). Catalysed by phosphoserine phosphatase: serB (ET495_03205).
- Ethanol <=> Acetaldehyde. Ethanol + NAD+ <=> Acetaldehyde + NADH + H+ (R00754, EC 1.1.1.1). Catalysed by acetaldehyde dehydrogenase / alcohol dehydrogenase: adhE; alcohol dehydrogenase, propanol-preferring: adhP (ET495_11770).
- D-Fructose 1-phosphate <=> Glycerone phosphate. D-Fructose 1-phosphate <=> Glycerone phosphate + D-Glyceraldehyde (R02568, EC 4.1.2.13). Catalysed by fructose-bisphosphate aldolase, class II: fbaA.
- alpha-D-Glucose <=> beta-D-Glucose (R01602, EC 5.1.3.3). Catalysed by aldose 1-epimerase: ET495_08615.
- beta-D-Glucose <=> beta-D-Glucose 6-phosphate. ATP + beta-D-Glucose <=> ADP + beta-D-Glucose 6-phosphate (R01600, EC 2.7.1.2). Catalysed by glucokinase: ET495_00880, ET495_06270.
- beta-D-Glucose <=> beta-D-Glucose 6-phosphate. Polyphosphate + beta-D-Glucose <=> Polyphosphate + beta-D-Glucose 6-phosphate (R02187, EC 2.7.1.63). Catalysed by polyphosphate glucokinase: ET495_06485, ET495_15945.
- alpha-D-Glucose <=> alpha-D-Glucose 6-phosphate. ATP + alpha-D-Glucose <=> ADP + alpha-D-Glucose 6-phosphate (R01786, EC 2.7.1.2). Catalysed by glucokinase: ET495_00880, ET495_06270.
- alpha-D-Glucose <=> alpha-D-Glucose 6-phosphate. Polyphosphate + alpha-D-Glucose <=> Polyphosphate + alpha-D-Glucose 6-phosphate (R02189, EC 2.7.1.63). Catalysed by polyphosphate glucokinase: ET495_06485, ET495_15945.
- D-Glucose 1-phosphate <=> alpha-D-Glucose 6-phosphate (R00959, EC 5.4.2.2). Catalysed by phosphoglucomutase: ET495_13710.
- Butanal <=> Butanoyl-CoA. Butanal + CoA + NAD+ <=> Butanoyl-CoA + NADH + H+ (R01172, EC 1.2.1.10). Catalysed by acetaldehyde dehydrogenase (acetylating): ET495_08700; acetaldehyde dehydrogenase / alcohol dehydrogenase: adhE; acetaldehyde dehydrogenase: ET495_01750.
- Benzoyl phosphate <=> Benzoate. Benzoyl phosphate + H2O <=> Benzoate + Orthophosphate (R01421, EC 3.6.1.7). Catalysed by acylphosphatase: ET495_04515.
- Cholesterol <=> Cholest-4-en-3-one. Cholesterol + Oxygen <=> Cholest-4-en-3-one + Hydrogen peroxide (R01459, EC 1.1.3.6). Catalysed by cholesterol oxidase: ET495_06415.
- D-Glucuronate <=> D-Fructuronate (R01482, EC 5.3.1.12). Catalysed by glucuronate isomerase: uxaC.
- L-Homoserine <=> O-Phospho-L-homoserine. ATP + L-Homoserine <=> ADP + O-Phospho-L-homoserine (R01771, EC 2.7.1.39). Catalysed by homoserine kinase: ET495_08515.
- O-Phospho-L-homoserine <=> L-Threonine. O-Phospho-L-homoserine + H2O <=> L-Threonine + Orthophosphate (R01466, EC 4.2.3.1). Catalysed by threonine synthase: ET495_08520.
- L-Threonine <=> Glycine. L-Threonine <=> Glycine + Acetaldehyde (R00751, EC 4.1.2.48). Catalysed by threonine aldolase: ET495_13480.
- L-Homoserine <=> L-Aspartate 4-semialdehyde. L-Homoserine + NAD+ <=> L-Aspartate 4-semialdehyde + NADH + H+ (R01773, EC 1.1.1.3). Catalysed by homoserine dehydrogenase: ET495_08525.
- L-Homoserine <=> L-Aspartate 4-semialdehyde. L-Homoserine + NADP+ <=> L-Aspartate 4-semialdehyde + NADPH + H+ (R01775, EC 1.1.1.3). Catalysed by homoserine dehydrogenase: ET495_08525.
- L-Homoserine <=> O-Succinyl-L-homoserine. Succinyl-CoA + L-Homoserine <=> CoA + O-Succinyl-L-homoserine (R01777, EC 2.3.1.46). Catalysed by homoserine O-acetyltransferase/O-succinyltransferase: ET495_10955.
- L-Rhamnulose <=> L-Rhamnulose 1-phosphate. ATP + L-Rhamnulose <=> ADP + L-Rhamnulose 1-phosphate (R03014, EC 2.7.1.5). Catalysed by rhamnulokinase: ET495_16720.
- L-Rhamnulose 1-phosphate <=> (S)-Lactaldehyde + Glycerone phosphate. L-Rhamnulose 1-phosphate <=> Glycerone phosphate + (S)-Lactaldehyde (R02263, EC 4.1.2.19). Catalysed by rhamnulose-1-phosphate aldolase: ET495_16725.
- (S)-Lactate <=> Pyruvate. (S)-Lactate + NAD+ <=> Pyruvate + NADH + H+ (R00703, EC 1.1.1.27). Catalysed by L-lactate dehydrogenase: ET495_02495.
- D-Mannonate <=> D-Fructuronate. D-Mannonate + NAD+ <=> D-Fructuronate + NADH + H+ (R02454, EC 1.1.1.57). Catalysed by fructuronate reductase: ET495_00275.
- N-Succinyl-LL-2,6-diaminoheptanedioate <=> LL-2,6-Diaminoheptanedioate. N-Succinyl-LL-2,6-diaminoheptanedioate + H2O <=> Succinate + LL-2,6-Diaminoheptanedioate (R02734, EC 3.5.1.18). Catalysed by succinyl-diaminopimelate desuccinylase: ET495_00520.
- LL-2,6-Diaminoheptanedioate <=> meso-2,6-Diaminoheptanedioate (R02735, EC 5.1.1.7). Catalysed by diaminopimelate epimerase: ET495_02460.
- meso-2,6-Diaminoheptanedioate <=> L-Lysine. meso-2,6-Diaminoheptanedioate <=> L-Lysine + CO2 (R00451, EC 4.1.1.20). Catalysed by diaminopimelate decarboxylase: lysA (ET495_08530).
- D-Fructose <=> D-Fructose 1-phosphate. Protein N(pi)-phospho-L-histidine + D-Fructose <=> Protein histidine + D-Fructose 1-phosphate (R03232, EC 2.7.1.202). Catalysed by fructose PTS system EIIA component: ET495_04350, ET495_07520; fructose PTS system EIIBC or EIIC component: ET495_04355.
- 2-Carboxy-2,5-dihydro-5-oxofuran-2-acetate <=> 3-Carboxy-cis,cis-muconate (R03307, EC 5.5.1.2). Catalysed by 3-carboxy-cis,cis-muconate cycloisomerase: ET495_13580.
- D-Allose 6-phosphate <=> D-Allulose 6-phosphate (R09030, EC 5.3.1.6). Catalysed by ribose 5-phosphate isomerase B: ET495_01680, ET495_16500.
- 7-Methyl-3-oxo-6-octenoyl-CoA <=> 5-Methylhex-4-enoyl-CoA + Acetyl-CoA. 7-Methyl-3-oxo-6-octenoyl-CoA + CoA <=> 5-Methylhex-4-enoyl-CoA + Acetyl-CoA (R08091, EC 2.3.1.16). Catalysed by acetyl-CoA acyltransferase: ET495_01255, ET495_05740.
- 5-Methyl-3-oxo-4-hexenoyl-CoA <=> 3-Methylcrotonyl-CoA. 5-Methyl-3-oxo-4-hexenoyl-CoA + CoA <=> 3-Methylcrotonyl-CoA + Acetyl-CoA (R08095, EC 2.3.1.16). Catalysed by acetyl-CoA acyltransferase: ET495_01255, ET495_05740.
- O-Phospho-L-serine <=> 3-Phosphonooxypyruvate. O-Phospho-L-serine + 2-Oxoglutarate <=> 3-Phosphonooxypyruvate + L-Glutamate (R04173, EC 2.6.1.52). Catalysed by phosphoserine aminotransferase: ET495_10430.
- 2,3,4,5-Tetrahydrodipicolinate <=> (2S,4S)-4-Hydroxy-2,3,4,5-tetrahydrodipicolinate. 2,3,4,5-Tetrahydrodipicolinate + NAD+ + H2O <=> (2S,4S)-4-Hydroxy-2,3,4,5-tetrahydrodipicolinate + NADH + H+ (R04198, EC 1.17.1.8). Catalysed by 4-hydroxy-tetrahydrodipicolinate reductase: dapB (ET495_01365), ET495_02295.
- 2,3,4,5-Tetrahydrodipicolinate <=> (2S,4S)-4-Hydroxy-2,3,4,5-tetrahydrodipicolinate. 2,3,4,5-Tetrahydrodipicolinate + NADP+ + H2O <=> (2S,4S)-4-Hydroxy-2,3,4,5-tetrahydrodipicolinate + NADPH + H+ (R04199, EC 1.17.1.8). Catalysed by 4-hydroxy-tetrahydrodipicolinate reductase: dapB, ET495_02295.
- 2,3,4,5-Tetrahydrodipicolinate <=> N-Succinyl-2-L-amino-6-oxoheptanedioate. Succinyl-CoA + 2,3,4,5-Tetrahydrodipicolinate + H2O <=> CoA + N-Succinyl-2-L-amino-6-oxoheptanedioate (R04365, EC 2.3.1.117). Catalysed by 2,3,4,5-tetrahydropyridine-2,6-dicarboxylate N-succinyltransferase: dapD (ET495_00515).
- N-Succinyl-LL-2,6-diaminoheptanedioate <=> N-Succinyl-2-L-amino-6-oxoheptanedioate. N-Succinyl-LL-2,6-diaminoheptanedioate + 2-Oxoglutarate <=> N-Succinyl-2-L-amino-6-oxoheptanedioate + L-Glutamate (R04475, EC 2.6.1.17). Catalysed by acetylornithine/N-succinyldiaminopimelate aminotransferase: ET495_02830; N-succinyldiaminopimelate aminotransferase: dapC (ET495_00790).
- 3-Sulfocatechol <=> 2-Hydroxymuconate. 3-Sulfocatechol + Oxygen + H2O <=> 2-Hydroxymuconate + Sulfite (R07795, EC 1.13.11.2). Catalysed by catechol 2,3-dioxygenase: ET495_01780; catechol 2,3-dioxygenase: ET495_03530.
- Chloroacetaldehyde <=> Chloroacetic acid. Chloroacetaldehyde + NAD+ + H2O <=> Chloroacetic acid + NADH + H+ (R05286, EC 1.2.1.3). Catalysed by aldehyde dehydrogenase (NAD+): ET495_01335, ET495_02255.
- trans-3-Chloro-2-propene-1-ol <=> trans-3-Chloroallyl aldehyde. trans-3-Chloro-2-propene-1-ol + NAD+ <=> trans-3-Chloroallyl aldehyde + NADH + H+ (R05233, EC 1.1.1.1). Catalysed by acetaldehyde dehydrogenase / alcohol dehydrogenase: adhE; alcohol dehydrogenase, propanol-preferring: adhP.
- trans-3-Chloroallyl aldehyde <=> trans-3-Chloroacrylic acid. trans-3-Chloroallyl aldehyde + H2O <=> trans-3-Chloroacrylic acid + 2 H+ (R05237, EC 1.2.1.3). Catalysed by aldehyde dehydrogenase (NAD+): ET495_01335, ET495_02255.
- cis-3-Chloro-2-propene-1-ol <=> cis-3-Chloroallyl aldehyde. cis-3-Chloro-2-propene-1-ol + NAD+ <=> cis-3-Chloroallyl aldehyde + NADH + H+ (R05234, EC 1.1.1.1). Catalysed by acetaldehyde dehydrogenase / alcohol dehydrogenase: adhE; alcohol dehydrogenase, propanol-preferring: adhP.
- cis-3-Chloroallyl aldehyde <=> cis-3-Chloroacrylic acid. cis-3-Chloroallyl aldehyde + H2O <=> cis-3-Chloroacrylic acid + 2 H+ (R05238, EC 1.2.1.3). Catalysed by aldehyde dehydrogenase (NAD+): ET495_01335, ET495_02255.
- 3-Vinylcatechol <=> 2-Hydroxy-6-oxoocta-2,4,7-trienoate. 3-Vinylcatechol + Oxygen <=> 2-Hydroxy-6-oxoocta-2,4,7-trienoate (R05404, EC 1.13.11.2). Catalysed by catechol 2,3-dioxygenase: ET495_01780; catechol 2,3-dioxygenase: ET495_03530.
- Benzoylacetyl-CoA <=> Benzoyl-CoA. Benzoylacetyl-CoA + CoA <=> Benzoyl-CoA + Acetyl-CoA (R05506, EC 2.3.1.16). Catalysed by acetyl-CoA acyltransferase: ET495_01255, ET495_05740.
- Phenylpropanoate <=> cis-3-(Carboxy-ethyl)-3,5-cyclo-hexadiene-1,2-diol. Phenylpropanoate + Oxygen + NADH + H+ <=> cis-3-(Carboxy-ethyl)-3,5-cyclo-hexadiene-1,2-diol + NAD+ (R06782, EC 1.14.12.19). Catalysed by 3-phenylpropionate/trans-cinnamate dioxygenase ferredoxin reductase component: ET495_11225.
- 4-Chlorocatechol <=> 5-Chloro-2-hydroxymuconic semialdehyde. 4-Chlorocatechol + Oxygen <=> 5-Chloro-2-hydroxymuconic semialdehyde (R05406, EC 1.13.11.2). Catalysed by catechol 2,3-dioxygenase: ET495_01780; catechol 2,3-dioxygenase: ET495_03530.
- D-Mannonate <=> 2-Dehydro-3-deoxy-D-gluconate. D-Mannonate <=> 2-Dehydro-3-deoxy-D-gluconate + H2O (R05606, EC 4.2.1.8). Catalysed by mannonate dehydratase: uxuA (ET495_00270).
- 1-Hydroxymethylnaphthalene <=> 1-Naphthaldehyde. 1-Hydroxymethylnaphthalene + NAD+ <=> 1-Naphthaldehyde + NADH + H+ (R06917, EC 1.1.1.1). Catalysed by acetaldehyde dehydrogenase / alcohol dehydrogenase: adhE; alcohol dehydrogenase, propanol-preferring: adhP.
- (2-Naphthyl)methanol <=> 2-Naphthaldehyde. (2-Naphthyl)methanol + NAD+ <=> 2-Naphthaldehyde + NADH + H+ (R06927, EC 1.1.1.1). Catalysed by acetaldehyde dehydrogenase / alcohol dehydrogenase: adhE; alcohol dehydrogenase, propanol-preferring: adhP.
- 2-Phenylacetamide <=> Phenylacetic acid. 2-Phenylacetamide + H2O <=> Phenylacetic acid + Ammonia (R02540, EC 3.5.1.4). Catalysed by amidase: ET495_11605.
- Benzamide <=> Benzoate. Benzamide + H2O <=> Benzoate + Ammonia (R05590, EC 3.5.1.4). Catalysed by amidase: ET495_11605.
- 2,4-Diamino-6-nitrotoluene <=> 2,4-Diamino-6-hydroxylaminotoluene (R08034, EC 1.12.99.6). Catalysed by hydrogenase large subunit: ET495_13990; hydrogenase small subunit: ET495_13995.
- L-Fucose <=> L-Fucono-1,5-lactone. L-Fucose + NAD+ <=> L-Fucono-1,5-lactone + NADH + H+ (R08926, EC 1.1.1.122). Catalysed by D-threo-aldose 1-dehydrogenase: ET495_07320, ET495_09685.
- L-Fucono-1,5-lactone <=> L-Fuconate. L-Fucono-1,5-lactone + H2O <=> L-Fuconate (R10689, EC 3.1.1.120). Catalysed by L-fucono-1,5-lactonase: ET495_09680.
- L-Fuconate <=> 2-Dehydro-3-deoxy-L-fuconate. L-Fuconate <=> 2-Dehydro-3-deoxy-L-fuconate + H2O (R03688, EC 4.2.1.68). Catalysed by L-fuconate dehydratase: ET495_09690.
- Methanesulfonic acid <=> Sulfite. Methanesulfonic acid + Reduced FMN + Oxygen <=> FMN + Sulfite + H2O + Formaldehyde (R10206, EC 1.14.14.34, 1.14.14.5). Catalysed by FMN reductase: ET495_04680.
- 3,24-Dioxocholest-4-en-26-oyl-CoA <=> 3-Oxochol-4-en-24-oyl-CoA. 3,24-Dioxocholest-4-en-26-oyl-CoA + CoA <=> 3-Oxochol-4-en-24-oyl-CoA + Propanoyl-CoA (R13467, EC 2.3.1.16). Catalysed by acetyl-CoA acyltransferase: ET495_01255, ET495_05740.
- 3,22-Dioxochol-4-en-24-oyl-CoA <=> 3-Oxopregnene-20-carboxyl-CoA. 3,22-Dioxochol-4-en-24-oyl-CoA + CoA <=> 3-Oxopregnene-20-carboxyl-CoA + Acetyl-CoA (R13471, EC 2.3.1.16). Catalysed by acetyl-CoA acyltransferase: ET495_01255, ET495_05740.
- 3-[(3aS,4S,5R,7aS)-5-Hydroxy-7a-methyl-1-oxooctahydro-1H-inden-4-yl]-3-oxopropanoyl-CoA <=> (3aS,4S,5R,7aS)-5-Hydroxy-7a-methyl-1-oxooctahydro-1H-indene-4-carboxyl-CoA + Acetyl-CoA. 3-[(3aS,4S,5R,7aS)-5-Hydroxy-7a-methyl-1-oxooctahydro-1H-inden-4-yl]-3-oxopropanoyl-CoA + CoA <=> (3aS,4S,5R,7aS)-5-Hydroxy-7a-methyl-1-oxooctahydro-1H-indene-4-carboxyl-CoA + Acetyl-CoA (R13479, EC 2.3.1.16). Catalysed by acetyl-CoA acyltransferase: ET495_01255, ET495_05740.
- 9-Carboxy-6-methyl-3,7-dioxononanoyl-CoA <=> 7-Carboxy-4-methyl-5-oxoheptanoyl-CoA. 9-Carboxy-6-methyl-3,7-dioxononanoyl-CoA + CoA <=> 7-Carboxy-4-methyl-5-oxoheptanoyl-CoA + Acetyl-CoA (R13483, EC 2.3.1.16). Catalysed by acetyl-CoA acyltransferase: ET495_01255, ET495_05740.

Other genes on the map:
- ET495_16860: 5-dehydro-4-deoxy-D-glucuronate isomerase [K01815; EC 5.3.1.17]
- sfnG (ET495_16285): dimethyl sulfone monooxygenase SfnG [K17228; EC 1.14.14.35]

Name of this pathway: Microbial metabolism in diverse environments - Xylanimonas allomyrinae
KEGG pathway xyl01120

Modules complete in this genome:
- Pentose phosphate pathway (Pentose phosphate cycle) (M00004)
- Pentose phosphate pathway, oxidative phase, glucose-6P => ribulose-5P (M00006)
- Pentose phosphate pathway, non-oxidative phase, fructose-6P => ribose-5P (M00007)
- Phosphate acetyltransferase-acetate kinase pathway, acetyl-CoA => acetate (M00579)
- CAM (Crassulacean acid metabolism), dark (M00168)
- Methylcitrate cycle (M00982)
